AGORA 1.03 Staphylococcus xylosus NJ: Tetrahydrobiopterin metabolism
Organism: Staphylococcus xylosus NJ
3 reactions and 3 genes.

1. 6, 7-Dihydropteridine Reductase (DHPR), EC 1.5.1.34
   6,7-dihydrobiopterin + proton + Nicotinamide adenine dinucleotide - reduced → Nicotinamide adenine dinucleotide + 5,6,7,8-tetrahydrobiopterin  (cytosol)
   Genes: g.31520.CDS.1733 or g.31520.CDS.1768

2. GTP Cyclohydrolase I (GTPCI), EC 3.5.4.16
   GTP + Water → 7,8-dihydroneopterin 3-triphosphate(4-) + Formate + proton  (cytosol)
   Genes: 1262650.3.peg.1549

3. NADPH:6, 7-Dihydropteridine Oxidoreductase Ec:1.5.1.34 (r0398)
   6,7-dihydrobiopterin + proton + Nicotinamide adenine dinucleotide phosphate - reduced → Nicotinamide adenine dinucleotide phosphate + 5,6,7,8-tetrahydrobiopterin  (cytosol)
   Genes: g.31520.CDS.1768 or g.31520.CDS.1733